One subsystem of EMBL GEMs Clostridium paraputrificum AGR2156, a genome-scale metabolic model of Clostridium paraputrificum AGR2156: 17 reactions and 8 genes.
The model file names no subsystems; reactions are grouped by the subsystem or pathway that their identifiers have in BiGG, VMH, KEGG or MetaCyc, so a group may be only a fragment of its pathway.

1. Murein D,D-endopeptidase (murein4px4p) (periplasm)
   H2O + Two disacharide linked murein units, tetrapeptide corsslinked tetrapeptide (A2pm->D-ala) (middle of chain) => Two linked disacharide tetrapeptide murein units (uncrosslinked, middle of chain)  (periplasm)

2. Murein lytic transglycosylase (murein4p4p) (periplasm)
   Two linked disacharide tetrapeptide murein units (uncrosslinked, middle of chain) => 2 N-Acetyl-D-glucosamine(anhydrous)N-Acetylmuramyl-tetrapeptide  (periplasm)
   Genes: G594_RS0108755 [WP_027098246_1] or G594_RS0112815 [WP_027098955_1]

3. GlcNAc-anhMurNAc tetrapeptide transport in via proton symport (periplasm)
   N-Acetyl-D-glucosamine(anhydrous)N-Acetylmuramyl-tetrapeptide [periplasm] + H+ [periplasm] => N-Acetyl-D-glucosamine(anhydrous)N-Acetylmuramyl-tetrapeptide [cytosol] + H+ [cytosol]

4. N-Acetyl-D-glucosamine(anhydrous)N-Acetylmuramyl-tetrapeptide amidase
   N-Acetyl-D-glucosamine(anhydrous)N-Acetylmuramyl-tetrapeptide + H2O => L-alanine-D-glutamate-meso-2,6-diaminoheptanedioate-D-alanine + N-Acetyl-D-glucosamine(anhydrous)N-Acetylmuramic acid  (cytosol)
   Genes: WP_081663723.1

5. Tetrapeptide L,D-carboxypeptidase
   L-alanine-D-glutamate-meso-2,6-diaminoheptanedioate-D-alanine + H2O => L-alanine-D-glutamate-meso-2,6-diaminoheptanedioate + D-Alanine  (cytosol)
   Genes: G594_RS0113960 [WP_027099151_1]

6. L-alanyl-gamma-D-glutamyl-meso-diaminopimelate hydrolase
   L-alanine-D-glutamate-meso-2,6-diaminoheptanedioate + H2O => Meso-2,6-Diaminoheptanedioate + L-alanine-D-glutamate  (cytosol)

7. L-alanyl-gamma-glutamate epimerase, EC 5.1.1.20
   L-alanine-D-glutamate <=> L-alanine-L-glutamate  (cytosol)

8. L-alanyl-gamma-L-glutamate peptidase, EC 3.4.13.18
   L-alanine-L-glutamate + H2O => L-Alanine + L-Glutamate  (cytosol)
   Genes: G594_RS0101495 [WP_027096934_1]

9. UDP-N-acetylmuramate:L-alanyl-gamma-D-glutamyl-meso-diaminopimelate ligase
   L-alanine-D-glutamate-meso-2,6-diaminoheptanedioate + ATP + UDP-N-acetylmuramate => ADP + H+ + Phosphate + UDP-N-acetylmuramoyl-L-alanyl-D-gamma-glutamyl-meso-2,6-diaminopimelate  (cytosol)

10. N-Acetyl-D-glucosamine(anhydrous)N-Acetylmuramyl beta -1,4-N-acetylglucosaminidase
   N-Acetyl-D-glucosamine(anhydrous)N-Acetylmuramic acid + H2O => N-Acetyl-D-glucosamine + 1,6-anhydrous-N-Acetylmuramate  (cytosol)

11. N-acetylglucosamine kinase, EC 2.7.1.59
   N-Acetyl-D-glucosamine + ATP => N-Acetyl-D-glucosamine 6-phosphate + ADP + H+  (cytosol)

12. 1,6-anhydrous-N-Acetylmuramate kinase
   1,6-anhydrous-N-Acetylmuramate + ATP + H2O => N-acetylmuramate 6-phosphate + ADP + H+  (cytosol)
   Genes: anmK [WP_027097242_1]

13. N-Acetyl-D-glucosamine(anhydrous)N-Acetylmuramyl-tetrapeptide L,D-carboxypeptidase
   N-Acetyl-D-glucosamine(anhydrous)N-Acetylmuramyl-tetrapeptide + H2O => D-Alanine + N-Acetyl-D-glucosamine(anhydrous)N-Acetylmuramyl-tripeptide  (cytosol)
   Genes: G594_RS0113960 [WP_027099151_1]

14. N-Acetyl-D-glucosamine(anhydrous)N-Acetylmuramyl-tripeptide amidase
   N-Acetyl-D-glucosamine(anhydrous)N-Acetylmuramyl-tripeptide + H2O => L-alanine-D-glutamate-meso-2,6-diaminoheptanedioate + N-Acetyl-D-glucosamine(anhydrous)N-Acetylmuramic acid  (cytosol)
   Genes: WP_081663723.1

15. Murein L,D-endopeptidase (murein5px3p) (periplasm)
   H2O + Two disacharide linked murein units, pentapeptide corsslinked tripeptide (A2pm->A2pm) (middle of chain) => Two linked disacharide pentapeptide and tripeptide murein units (uncrosslinked, middle of chain)  (periplasm)
   Genes: G594_RS19445 [WP_027096819_1] or G594_RS0104865 [WP_027097551_1]

16. Murein lytic transglycosylase (murein4p3p) (periplasm)
   Two linked disacharide tetrapeptide and tripeptide murein units (uncrosslinked, middle of chain) => N-Acetyl-D-glucosamine(anhydrous)N-Acetylmuramyl-tripeptide + N-Acetyl-D-glucosamine(anhydrous)N-Acetylmuramyl-tetrapeptide  (periplasm)
   Genes: G594_RS0108755 [WP_027098246_1] or G594_RS0112815 [WP_027098955_1]

17. GlcNAc-anhMurNAc tripeptide transport in via proton symport (periplasm)
   N-Acetyl-D-glucosamine(anhydrous)N-Acetylmuramyl-tripeptide [periplasm] + H+ [periplasm] => N-Acetyl-D-glucosamine(anhydrous)N-Acetylmuramyl-tripeptide [cytosol] + H+ [cytosol]

Subsystem: Murein Recycling